Carbohydrates and related molecules in Lactobacillus rapi DSM 19907 JCM 15042
Subsystem of EMBL GEMs Lactobacillus rapi DSM 19907 JCM 15042, a genome-scale metabolic model of Lactobacillus rapi DSM 19907 JCM 15042. It holds 9 reactions and 8 genes.
The model file names no subsystems; reactions are grouped by the subsystem or pathway that their identifiers have in BiGG, VMH, KEGG or MetaCyc, so a group may be only a fragment of its pathway.

1. Arabinose reductase (ARABRr), EC 1.1.1.2, 1.1.1.21
   L-Arabinose + H+ + NADPH ⇌ NADP+ + L Arabinitol  (cytosol)
   Genes: WP_054747343.1

2. Glucarate dehydratase (GLCRD_1), EC 4.2.1.40
   D-Glucarate → H2O + 5 Dehydro 4 deoxy D glucarate  (cytosol)
   Genes: WP_056982050.1

3. 5 dehydro 4 deoxyglucarate aldolase (GLCRAL_1), EC 4.1.2.20
   5 Dehydro 4 deoxy D glucarate → Pyruvate + 2 Hydroxy 3 oxopropanoate  (cytosol)

4. 2 hydroxy 3 oxopropionate reductase  NAD (HOXPRx), EC 1.1.1, 1.1.1.60
   (R)-Glycerate + NAD+ ⇌ H+ + NADH + 2 Hydroxy 3 oxopropanoate  (cytosol)
   Genes: WP_054748970.1

5. Glyoxalate carboligase (GLXCBL), EC 4.1.1.47
   2 Glyoxylate + H+ → CO2 + 2 Hydroxy 3 oxopropanoate  (cytosol)
   Genes: WP_056982443.1

6. Gluconokinase (GNKr), EC 2.7.1.12
   ATP + D Gluconate → 6-Phospho-D-gluconate + ADP + H+  (cytosol)
   Genes: WP_056983160.1

7. Alpha N arabinofuranosidase (LAAF)
   3 H2O + Alpha L Arabinan → 3 L-Arabinose  (extracellular space)
   Genes: WP_056983303.1

8. Maltodextrin glucosidase  dextrin (MLTG6)
   2 H2O + Dextrin → 2 D-Glucose  (cytosol)
   Genes: WP_056982288.1

9. B phosphoglucomutase (PGMT_B), EC 5.4.2.6
   Beta D glucose 6 phosphate ⇌ Beta D Glucose 1 phosphate  (cytosol)
   Genes: WP_056982574.1